One subsystem of Path2Models BMID000000140861, a genome-scale metabolic model of Synechocystis sp. PCC 6803 substr. GT-I: 11 reactions and 10 genes.
The model assigns no subsystems; reactions are grouped by the KEGG pathway of their KEGG reaction, so a group may be only a fragment of its pathway. Arrows are two-way because the pipeline did not curate directions.

- sedoheptulose 7-phosphate(2-) <-> D-glycero-beta-D-manno-heptose 7-phosphate in the intracellular. D-glycero-beta-D-manno-heptose-7-phosphate aldose-ketose-isomerase (EC 5.3.1.28), encoded by SYNGTI_2586.
- D-glycero-beta-D-manno-heptose 1,7-bisphosphate + H2O <-> D-glycero-beta-D-manno-heptose 1-phosphate + phosphate in the intracellular. D-glycero-beta-D-manno-heptose 1,7-bisphosphate 7-phosphohydrolase (EC 3.1.3.82), encoded by SYNGTI_2585.
- H2O + UDP-3-O-[(3R)-3-hydroxytetradecanoyl]-N-acetyl-alpha-D-glucosamine <-> UDP-3-O-[(3R)-3-hydroxytetradecanoyl]-D-glucosamine(1-) + acetate in the intracellular. UDP-3-O-[(3R)-3-hydroxymyristoyl]-N-acetylglucosamine amidohydrolase (EC 3.5.1.108), encoded by SYNGTI_0431 or MetaCyc_GJOT_437_MONOMER.
- UDP-2,3-bis(3-hydroxytetradecanoyl)-D-glucosamine(2-) + holo-[acyl-carrier protein] <-> (3R)-3-Hydroxytetradecanoyl-[acyl-carrier protein] + UDP-3-O-[(3R)-3-hydroxytetradecanoyl]-D-glucosamine(1-) in the intracellular. (3R)-3-hydroxymyristoyl-[acyl-carrier protein]:UDP-3-O-[(3R)-3-hydroxymyristoyl]-alpha-D-glucosamine N-acetyltransferase (EC 2.3.1.191), encoded by SYNGTI_2155.
- UDP-3-O-[(3R)-3-hydroxytetradecanoyl]-N-acetyl-alpha-D-glucosamine + holo-[acyl-carrier protein] <-> (3R)-3-Hydroxytetradecanoyl-[acyl-carrier protein] + UDP-N-acetyl-alpha-D-glucosamine(2-) in the intracellular. (R)-3-Hydroxytetradecanoly-[acyl-carrier-protein]:UDP-N-acetyl-glucosamine 3-O-(3-hydroxytetradecanoyl)transferase (EC 2.3.1.129), encoded by SYNGTI_2427.
- H(+) + D-glycero-alpha-D-manno-heptose 1,7-bisphosphate + ADP <-> ATP + D-glycero-alpha-D-manno-heptose 7-phosphate in the intracellular. ATP:D-glycero-alpha-D-manno-heptose 7-phosphate 1-phosphotransferase (EC 2.7.1.168), encoded by SYNGTI_1229.
- sedoheptulose 7-phosphate(2-) <-> D-glycero-alpha-D-manno-heptose 7-phosphate in the intracellular. D-glycero-alpha-D-manno-heptose 7-phosphate aldose-ketose-isomerase (EC 5.3.1.28), encoded by SYNGTI_2586.
- H2O + D-glycero-alpha-D-manno-heptose 1,7-bisphosphate <-> D-glycero-alpha-D-manno-heptose 1-phosphate + phosphate in the intracellular. D-glycero-alpha-D-manno-heptose 1,7-bisphosphate 7-phosphohydrolase (EC 3.1.3.83), encoded by SYNGTI_2585.
- H(+) + lipid IVA(4-) + ADP <-> lipid A disaccharide + ATP in the intracellular. ATP:2,3,2',3'-tetrakis(3-hydroxytetradecanoyl)-D-glucosaminyl-beta-D-1,6-glucosaminyl-alpha-phosphate 4-O'-phosphotransferase (EC 2.7.1.130), no gene assigned.
- H(+) + lipid A disaccharide + UDP <-> UDP-2,3-bis(3-hydroxytetradecanoyl)-D-glucosamine(2-) + lipid X(2-) in the intracellular. UDP-2,3-bis(3-hydroxytetradecanoyl)glucosamine:2,3-bis-(3-hydroxytetradecanoyl)-alpha-D-glucosaminyl-1-phosphate 2,3-bis(3-hydroxytetradecanoyl)-glucosaminyltransferase (EC 2.4.1.182), encoded by SYNGTI_1784 or SYNGTI_2230 or MetaCyc_GJOT_2269_MONOMER.
- 2 H(+) + lipid X(2-) + UMP(2-) <-> UDP-2,3-bis(3-hydroxytetradecanoyl)-D-glucosamine(2-) + H2O in the intracellular. UDP-2,3-bis[(3R)-3-hydroxymyristoyl]-alpha-D-glucosamine 2,3-bis[(3R)-3-hydroxymyristoyl]-beta-D-glucosaminyl 1-phosphate phosphohydrolase (EC 3.6.1.54), no gene assigned.

Genes: SYNGTI_1784, SYNGTI_2230, MetaCyc_GJOT_2269_MONOMER, SYNGTI_2586, SYNGTI_2585, SYNGTI_2155, SYNGTI_0431, MetaCyc_GJOT_437_MONOMER, SYNGTI_2427, SYNGTI_1229

Subsystem: Lipopolysaccharide biosynthesis